A KEGG organism pathway
Organism: Sinorhizobium meliloti BL225C (Prokaryotes > Bacteria > Alphaproteobacteria > Sinorhizobium)
Projected from a reference pathway through KEGG orthologs, so not all of it need apply to this organism.
Only part of this genome's gene assignments is listed here.

[Reactions]
* 2-Oxo-3-hydroxy-4-phosphobutanoate <=> O-Phospho-4-hydroxy-L-threonine. O-Phospho-4-hydroxy-L-threonine + 2-Oxoglutarate <=> 2-Oxo-3-hydroxy-4-phosphobutanoate + L-Glutamate (R05085, EC 2.6.1.52). Catalysed by phosphoserine aminotransferase: SinmeB_2562.
* Pyridoxal => Pyridoxal phosphate. ATP + Pyridoxal <=> ADP + Pyridoxal phosphate (R00174, EC 2.7.1.35). Catalysed by pyridoxine kinase: SinmeB_3085.
* Pyridoxine => Pyridoxine phosphate. ATP + Pyridoxine <=> ADP + Pyridoxine phosphate (R01909, EC 2.7.1.35). Catalysed by pyridoxine kinase: SinmeB_3085.
* Pyridoxamine => Pyridoxamine phosphate. ATP + Pyridoxamine <=> ADP + Pyridoxamine phosphate (R02493, EC 2.7.1.35). Catalysed by pyridoxine kinase: SinmeB_3085.

This pathway is Vitamin B6 metabolism - Sinorhizobium meliloti BL225C.
KEGG pathway smq00750
Class: Metabolism > Metabolism of cofactors and vitamins
